Fatty acid oxidation in Acinetobacter sp SH024
Subsystem of AGORA2 Acinetobacter sp SH024, a genome-scale metabolic model of Acinetobacter sp SH024, version 2.01. It holds 8 reactions and 11 genes.

reaction | equation | compartment | EC | gene rule | PMID
ACACT2r: acetyl-CoA C-acyltransferase (butanoyl-CoA) (r) | Acetyl-CoA + Butanoyl-CoA <=> 3-Oxohexanoyl-CoA + CoA | cytosol | 2.3.1.16 | (HMPREF0013_RS0105760 or HMPREF0013_RS21900 or HMPREF0013_RS17130 or HMPREF0013_RS13240 or HMPREF0013_RS07185) or (HMPREF0013_RS07185 or HMPREF0013_RS0105760 or HMPREF0013_RS06390 or HMPREF0013_RS06200 or HMPREF0013_RS13240 or HMPREF0013_RS17130 or HMPREF0013_RS21900 or HMPREF0013_RS08925) | -
ACACT3r: acetyl-CoA C-acyltransferase (hexanoyl-CoA) (r) | Acetyl-CoA + Hexanoyl-CoA (n-C6:0CoA) <=> 3-Oxooctanoyl-CoA + CoA | cytosol | 2.3.1.16 | HMPREF0013_RS07185 or HMPREF0013_RS21900 or HMPREF0013_RS0105760 or HMPREF0013_RS17130 or HMPREF0013_RS13240 | -
ACACT4r: acetyl-CoA C-acyltransferase (octanoyl-CoA) (r) | Acetyl-CoA + Octanoyl-CoA (n-C8:0CoA) <=> 3-Oxodecanoyl-CoA + CoA | cytosol | 2.3.1.16 | HMPREF0013_RS13240 or HMPREF0013_RS17130 or HMPREF0013_RS21900 or HMPREF0013_RS0105760 or HMPREF0013_RS07185 | -
ACACT5r: acetyl-CoA C-acyltransferase (decanoyl-CoA) (r) | Acetyl-CoA + Decanoyl-CoA (n-C10:0CoA) <=> 3-Oxododecanoyl-CoA + CoA | cytosol | 2.3.1.16 | HMPREF0013_RS07185 or HMPREF0013_RS17130 or HMPREF0013_RS13240 or HMPREF0013_RS21900 or HMPREF0013_RS0105760 | -
ACACT6r: acetyl-CoA C-acyltransferase (dodecanoyl-CoA) (r) | Acetyl-CoA + Dodecanoyl-CoA (n-C12:0CoA) <=> 3-Oxotetradecanoyl-CoA + CoA | cytosol | 2.3.1.16 | HMPREF0013_RS17130 or HMPREF0013_RS13240 or HMPREF0013_RS0105760 or HMPREF0013_RS21900 or HMPREF0013_RS07185 | -
ACACT7r: acetyl-CoA C-acyltransferase (tetradecanoyl-CoA) (r) | Acetyl-CoA + Tetradecanoyl-CoA (n-C14:0CoA) <=> 3-oxopalmitoyl-CoA(4-) + CoA | cytosol | 2.3.1.16 | HMPREF0013_RS07185 or HMPREF0013_RS13240 or HMPREF0013_RS17130 or HMPREF0013_RS21900 or HMPREF0013_RS0105760 | -
ACOATA: Acetyl Coenzyme A Acp Transacylase | acyl carrier protein + Acetyl-CoA <=> Acetyl-ACP + CoA | cytosol | 2.3.1.38 | HMPREF0013_RS09875 and unknown gene | -
MCOATA: Malonyl Coenzyme A-Acp Transacylase | acyl carrier protein + Malonyl-CoA <=> CoA + Malonyl-[acyl-carrier protein] | cytosol | 2.3.1.85 | HMPREF0013_RS11920 or HMPREF0013_RS08535 | -